AGORA2 Campylobacter jejuni RM1221: Xenobiotics metabolism
Organism: Campylobacter jejuni RM1221
24 reactions and 17 genes.

1. alcophosphamide:NAD+ oxidoreductase (APOR)
   Aldophosphamide + H+ + NADH ⇌ Alcophosphamide + NAD+  (cytosol)
   Genes: WP_002841626.1 or CJE_RS08530

2. 2-carboxybenzaldehyde dehydrogenase (CBZALDDH)
   H2O + NAD+ + o-Formylbenzoic acid ⇌ 2 H+ + NADH + Phthalate  (cytosol)
   Genes: CJE_RS05820 or WP_002859182.1

3. cyclohexane-1,2-dione acylhydrolase (decyclizing) (CHDAH)
   6-Oxohexanoate + H+ ⇌ Cyclohexan-1,2-dione + H2O  (cytosol)
   Genes: WP_002857697.1

4. cis-3-Chloro-2-propene-1-ol:NAD+ oxidoreductase (CLPOR)
   cis-3-Chloro-2-propene-1-ol + NAD+ ⇌ cis-3-Chloroallyl aldehyde + H+ + NADH  (cytosol)
   Genes: CJE_RS08530 or WP_002841626.1

5. 5,6-dihydro-5-fluorouracil amidohydrolase (DHFUAH)
   5,6-Dihydro-5-fluorouracil + H2O ⇌ alpha-Fluoro-beta-ureidopropionic acid + H+  (cytosol)
   Genes: CJE_RS01700

6. 5-deoxy-5-fluorocytidine aminohydrolase (DOFCAH)
   5-Deoxy-5-fluorocytidine + H2O + H+ ⇌ 5-Deoxy-5-fluorouridine + Ammonium  (cytosol)
   Genes: CJE_RS04735

7. formaldehyde:NAD+ oxidoreductase (mycothiol-formylating) (FALDOR)
   formaldehyde + Mycothiol + NAD+ ⇌ H+ + NADH + S-Formylmycothiol  (cytosol)
   Genes: CJE_RS05820 or WP_002859182.1

8. 5-fluorouridine monophosphate:diphosphate phospho-alpha-D-ribosyl-transferase (FUMNPRT)
   5-Fluorouracil + H+ + 5-Phospho-alpha-D-ribose 1-diphosphate ⇌ 5-Fluorouridine monophosphate + Diphosphate  (cytosol)
   Genes: CJE_RS00970 or WP_002867113.1

9. ATP:guanidinoethyyl-methyl-phosphate phosphotransferase (GEMPPT)
   ATP + Guanidinoethyl methyl phosphate ⇌ ADP + H+ + N-Phosphoguanidinoethyl methyl phosphate  (cytosol)
   Genes: WP_002859644.1 or CJE_RS07685

10. Trichloroethanol:NAD+ Oxidoreductase (HMR_7038), EC 1.1.1.1
   Chloral Hydrate + H+ + NADH → Trichloroethanol + H2O + NAD+  (cytosol)
   Genes: CJE_RS08530 or WP_002841626.1
   KEGG R07105

11. 4-Hydroxymethylsalicylaldehyde: NAD+ Oxidoreductase (HMSALDOR)
   2-Hydroxy-4-hydroxymethyl-benzaldehyde + H2O + NAD+ ⇌ 4-Hydroxymethylsalicylate + 2 H+ + NADH  (cytosol)
   Genes: WP_002859182.1 or CJE_RS05820

12. 1-Hydroxy-2-naphthaldehyde: NAD+ Oxidoreductase (HNALDOR)
   1-Hydroxy-2-naphthaldehyde + H2O + NAD+ ⇌ 1-Hydroxy-2-naphthoate + 2 H+ + NADH  (cytosol)
   Genes: CJE_RS05820 or WP_002859182.1

13. 4-hydroxy-5-phenyltetrahydro-1,3-oxazin-2-one:NAD+ oxidoreductase (HPTHOOR)
   4-Hydroxy-5-phenyltetrahydro-1,3-oxazin-2-one + NAD+ ⇌ 5-Phenyl-1,3-oxazinane-2,4-dione + H+ + NADH  (cytosol)
   Genes: CJE_RS08530 or WP_002841626.1

14. ATP:5-methyldeoxycytidine-5-phosphate phosphotransferase (MDOCPPT)
   ATP + Deoxy-5-methylcytidylate ⇌ 5-Methyldeoxycytidine diphosphate + ADP  (cytosol)
   Genes: WP_002854049.1

15. 3-Methylsalicylaldehyde: NAD+ Oxidoreductase (MSALDOR)
   H2O + 2-Hydroxy-3-methylbenzaldehyde + NAD+ ⇌ 3-Methylsalicylate + 2 H+ + NADH  (cytosol)
   Genes: CJE_RS05820 or WP_002859182.1

16. 1-Naphthaldehyde: NAD+ Oxidoreductase (NPTHALDOR)
   1-Naphthaldehyde + H2O + NAD+ ⇌ alpha-Naphthoic acid + 2 H+ + NADH  (cytosol)
   Genes: CJE_RS05820 or WP_002859182.1

17. 2-Naphthaldehyde: NAD+ Oxidoreductase (NPTHLTOR)
   2-Naphthaldehyde + H2O + NAD+ ⇌ beta-Naphthoic acid + 2 H+ + NADH  (cytosol)
   Genes: CJE_RS05820 or WP_002859182.1

18. Penicillin hydrolase (PCNH)
   H2O + Penicillin ⇌ H+ + Penicilloic acid  (cytosol)
   Genes: CJE_RS01700

19. Pentanamide amidohydrolase (PENTAMH)
   H2O + Pentanamide ⇌ Valeric Acid + Ammonium  (cytosol)
   Genes: WP_002867874.1 or WP_002858255.1

20. Penicillin G Hydrolase (PNCLNH)
   H2O + Penicillin G → Benzylpenicilloic acid + H+  (cytosol)
   Genes: CJE_RS01700

21. 2-phenyl-1,3-propanediol monocarbamate:NAD+ oxidoreductase (PPDMCOR)
   2-Phenyl-1,3-propanediol monocarbamate + NAD+ ⇌ 3-Carbamoyl-2-phenylpropionaldehyde + H+ + NADH  (cytosol)
   Genes: WP_002841626.1 or CJE_RS08530

22. trans-3-Chloro-2-propene-1-ol:NAD+ oxidoreductase (TCLPOR)
   NAD+ + trans-3-Chloro-2-propene-1-ol ⇌ H+ + NADH + trans-3-Chloroallyl aldehyde  (cytosol)
   Genes: WP_002841626.1 or CJE_RS08530

23. 6-thioinosine 5-monophosphate:NAD+ oxidoreductase (TIMNPOR)
   6-Thioinosine 5-monophosphate + H2O + NAD+ ⇌ 6-Thioxanthine 5-monophosphate + H+ + NADH  (cytosol)
   Genes: WP_002868644.1

24. ATP:viomycin O-phosphotransferase (VMCNPT)
   ATP + Viomycin ⇌ ADP + H+ + O-Phosphoviomycin  (cytosol)
   Genes: CJE_RS01515 or WP_011049647.1